Patatin-like phospholipase domain-containing protein 4 (gene PNPLA4, UniProt P41247, HMDBP03160, locus Xp22.3); also called Protein GS2 (part 13 of 28)

Organism: Homo sapiens

Associated metabolites:
TG(16:1(9Z)/18:1(11Z)/22:5(7Z,10Z,13Z,16Z,19Z)); TG(16:1(9Z)/18:1(11Z)/22:6(4Z,7Z,10Z,13Z,16Z,19Z)); TG(16:1(9Z)/18:1(11Z)/O-18:0); TG(16:1(9Z)/18:1(9Z)/16:1(9Z)); TG(16:1(9Z)/18:1(9Z)/18:1(11Z)); TG(16:1(9Z)/18:1(9Z)/20:3(5Z,8Z,11Z)); TG(16:1(9Z)/18:1(9Z)/22:1(13Z)); TG(16:1(9Z)/18:1(9Z)/24:1(15Z)); TG(16:1(9Z)/18:1(9Z)/18:3(6Z,9Z,12Z)); TG(16:1(9Z)/18:1(9Z)/20:2n6); TG(16:1(9Z)/18:1(9Z)/20:3n6); TG(16:1(9Z)/18:1(9Z)/22:2(13Z,16Z)); TG(16:1(9Z)/18:1(9Z)/22:4(7Z,10Z,13Z,16Z)); TG(16:1(9Z)/18:1(9Z)/22:5(4Z,7Z,10Z,13Z,16Z)); TG(16:1(9Z)/18:1(9Z)/18:3(9Z,12Z,15Z)); TG(16:1(9Z)/18:1(9Z)/18:4(6Z,9Z,12Z,15Z)); TG(16:1(9Z)/18:1(9Z)/20:4(8Z,11Z,14Z,17Z)); TG(16:1(9Z)/18:1(9Z)/20:5(5Z,8Z,11Z,14Z,17Z)); TG(16:1(9Z)/18:1(9Z)/22:5(7Z,10Z,13Z,16Z,19Z)); TG(16:1(9Z)/18:1(9Z)/22:6(4Z,7Z,10Z,13Z,16Z,19Z)); TG(16:1(9Z)/18:1(9Z)/O-18:0); TG(16:1(9Z)/20:1(11Z)/16:1(9Z)); TG(16:1(9Z)/20:1(11Z)/18:1(11Z)); TG(16:1(9Z)/20:1(11Z)/18:1(9Z)); TG(16:1(9Z)/20:1(11Z)/20:3(5Z,8Z,11Z)); TG(16:1(9Z)/20:1(11Z)/22:1(13Z)); TG(16:1(9Z)/20:1(11Z)/24:1(15Z)); TG(16:1(9Z)/20:1(11Z)/18:2(9Z,12Z)); TG(16:1(9Z)/20:1(11Z)/18:3(6Z,9Z,12Z)); TG(16:1(9Z)/20:1(11Z)/20:2n6); TG(16:1(9Z)/20:1(11Z)/20:3n6); TG(16:1(9Z)/20:1(11Z)/22:2(13Z,16Z)); TG(16:1(9Z)/20:1(11Z)/22:4(7Z,10Z,13Z,16Z)); TG(16:1(9Z)/20:1(11Z)/22:5(4Z,7Z,10Z,13Z,16Z)); TG(16:1(9Z)/20:1(11Z)/18:3(9Z,12Z,15Z)); TG(16:1(9Z)/20:1(11Z)/18:4(6Z,9Z,12Z,15Z)); TG(16:1(9Z)/20:1(11Z)/20:4(8Z,11Z,14Z,17Z)); TG(16:1(9Z)/20:1(11Z)/20:5(5Z,8Z,11Z,14Z,17Z)); TG(16:1(9Z)/20:1(11Z)/22:5(7Z,10Z,13Z,16Z,19Z)); TG(16:1(9Z)/20:1(11Z)/22:6(4Z,7Z,10Z,13Z,16Z,19Z)); TG(16:1(9Z)/20:1(11Z)/O-18:0); TG(16:1(9Z)/20:3(5Z,8Z,11Z)/16:1(9Z)); TG(16:1(9Z)/20:3(5Z,8Z,11Z)/18:1(11Z)); TG(16:1(9Z)/20:3(5Z,8Z,11Z)/18:1(9Z)); TG(16:1(9Z)/20:3(5Z,8Z,11Z)/20:1(11Z)); TG(16:1(9Z)/20:3(5Z,8Z,11Z)/20:3(5Z,8Z,11Z)); TG(16:1(9Z)/20:3(5Z,8Z,11Z)/22:1(13Z)); TG(16:1(9Z)/20:3(5Z,8Z,11Z)/24:1(15Z)); TG(16:1(9Z)/20:3(5Z,8Z,11Z)/18:2(9Z,12Z)); TG(16:1(9Z)/20:3(5Z,8Z,11Z)/18:3(6Z,9Z,12Z)); TG(16:1(9Z)/20:3(5Z,8Z,11Z)/20:2n6); TG(16:1(9Z)/20:3(5Z,8Z,11Z)/20:3n6); TG(16:1(9Z)/20:3(5Z,8Z,11Z)/20:4(5Z,8Z,11Z,14Z)); TG(16:1(9Z)/20:3(5Z,8Z,11Z)/22:2(13Z,16Z)); TG(16:1(9Z)/20:3(5Z,8Z,11Z)/22:4(7Z,10Z,13Z,16Z)); TG(16:1(9Z)/20:3(5Z,8Z,11Z)/22:5(4Z,7Z,10Z,13Z,16Z)); TG(16:1(9Z)/20:3(5Z,8Z,11Z)/18:3(9Z,12Z,15Z)); TG(16:1(9Z)/20:3(5Z,8Z,11Z)/18:4(6Z,9Z,12Z,15Z)); TG(16:1(9Z)/20:3(5Z,8Z,11Z)/20:4(8Z,11Z,14Z,17Z)); TG(16:1(9Z)/20:3(5Z,8Z,11Z)/20:5(5Z,8Z,11Z,14Z,17Z)); TG(16:1(9Z)/20:3(5Z,8Z,11Z)/22:5(7Z,10Z,13Z,16Z,19Z)); TG(16:1(9Z)/20:3(5Z,8Z,11Z)/22:6(4Z,7Z,10Z,13Z,16Z,19Z)); TG(16:1(9Z)/20:3(5Z,8Z,11Z)/O-18:0); TG(16:1(9Z)/22:1(13Z)/16:1(9Z)); TG(16:1(9Z)/22:1(13Z)/18:1(11Z)); TG(16:1(9Z)/22:1(13Z)/18:1(9Z)); TG(16:1(9Z)/22:1(13Z)/20:1(11Z)); TG(16:1(9Z)/22:1(13Z)/20:3(5Z,8Z,11Z)); TG(16:1(9Z)/22:1(13Z)/22:1(13Z)); TG(16:1(9Z)/22:1(13Z)/24:1(15Z)); TG(16:1(9Z)/22:1(13Z)/18:2(9Z,12Z)); TG(16:1(9Z)/22:1(13Z)/18:3(6Z,9Z,12Z)); TG(16:1(9Z)/22:1(13Z)/20:2n6); TG(16:1(9Z)/22:1(13Z)/20:3n6); TG(16:1(9Z)/22:1(13Z)/20:4(5Z,8Z,11Z,14Z)); TG(16:1(9Z)/22:1(13Z)/22:2(13Z,16Z)); TG(16:1(9Z)/22:1(13Z)/22:4(7Z,10Z,13Z,16Z)); TG(16:1(9Z)/22:1(13Z)/22:5(4Z,7Z,10Z,13Z,16Z)); TG(16:1(9Z)/22:1(13Z)/18:3(9Z,12Z,15Z)); TG(16:1(9Z)/22:1(13Z)/18:4(6Z,9Z,12Z,15Z)); TG(16:1(9Z)/22:1(13Z)/20:4(8Z,11Z,14Z,17Z)); TG(16:1(9Z)/22:1(13Z)/20:5(5Z,8Z,11Z,14Z,17Z)); TG(16:1(9Z)/22:1(13Z)/22:5(7Z,10Z,13Z,16Z,19Z)); TG(16:1(9Z)/22:1(13Z)/22:6(4Z,7Z,10Z,13Z,16Z,19Z)); TG(16:1(9Z)/22:1(13Z)/O-18:0); TG(16:1(9Z)/24:1(15Z)/16:1(9Z)); TG(16:1(9Z)/24:1(15Z)/18:1(11Z)); TG(16:1(9Z)/24:1(15Z)/18:1(9Z)); TG(16:1(9Z)/24:1(15Z)/20:1(11Z)); TG(16:1(9Z)/24:1(15Z)/20:3(5Z,8Z,11Z)); TG(16:1(9Z)/24:1(15Z)/22:1(13Z)); TG(16:1(9Z)/24:1(15Z)/24:1(15Z)); TG(16:1(9Z)/24:1(15Z)/18:2(9Z,12Z)); TG(16:1(9Z)/24:1(15Z)/18:3(6Z,9Z,12Z)); TG(16:1(9Z)/24:1(15Z)/20:2n6); TG(16:1(9Z)/24:1(15Z)/20:3n6); TG(16:1(9Z)/24:1(15Z)/20:4(5Z,8Z,11Z,14Z)); TG(16:1(9Z)/24:1(15Z)/22:2(13Z,16Z)); TG(16:1(9Z)/24:1(15Z)/22:4(7Z,10Z,13Z,16Z)); TG(16:1(9Z)/24:1(15Z)/22:5(4Z,7Z,10Z,13Z,16Z)); TG(16:1(9Z)/24:1(15Z)/18:3(9Z,12Z,15Z)); TG(16:1(9Z)/24:1(15Z)/18:4(6Z,9Z,12Z,15Z)); TG(16:1(9Z)/24:1(15Z)/20:4(8Z,11Z,14Z,17Z)); TG(16:1(9Z)/24:1(15Z)/20:5(5Z,8Z,11Z,14Z,17Z)); TG(16:1(9Z)/24:1(15Z)/22:5(7Z,10Z,13Z,16Z,19Z)); TG(16:1(9Z)/24:1(15Z)/22:6(4Z,7Z,10Z,13Z,16Z,19Z)); TG(16:1(9Z)/24:1(15Z)/O-18:0); TG(16:1(9Z)/18:2(9Z,12Z)/16:1(9Z)); TG(16:1(9Z)/18:2(9Z,12Z)/18:1(11Z)); TG(16:1(9Z)/18:2(9Z,12Z)/18:1(9Z)); TG(16:1(9Z)/18:2(9Z,12Z)/20:3(5Z,8Z,11Z)); TG(16:1(9Z)/18:2(9Z,12Z)/22:1(13Z)); TG(16:1(9Z)/18:2(9Z,12Z)/24:1(15Z)); TG(16:1(9Z)/18:2(9Z,12Z)/18:3(6Z,9Z,12Z)); TG(16:1(9Z)/18:2(9Z,12Z)/20:2n6); TG(16:1(9Z)/18:2(9Z,12Z)/20:3n6); TG(16:1(9Z)/18:2(9Z,12Z)/22:2(13Z,16Z)); TG(16:1(9Z)/18:2(9Z,12Z)/22:4(7Z,10Z,13Z,16Z)); TG(16:1(9Z)/18:2(9Z,12Z)/22:5(4Z,7Z,10Z,13Z,16Z)); TG(16:1(9Z)/18:2(9Z,12Z)/18:3(9Z,12Z,15Z)); TG(16:1(9Z)/18:2(9Z,12Z)/18:4(6Z,9Z,12Z,15Z)); TG(16:1(9Z)/18:2(9Z,12Z)/20:4(8Z,11Z,14Z,17Z)); TG(16:1(9Z)/18:2(9Z,12Z)/20:5(5Z,8Z,11Z,14Z,17Z)); TG(16:1(9Z)/18:2(9Z,12Z)/22:5(7Z,10Z,13Z,16Z,19Z)); TG(16:1(9Z)/18:2(9Z,12Z)/22:6(4Z,7Z,10Z,13Z,16Z,19Z)); TG(16:1(9Z)/18:2(9Z,12Z)/O-18:0); TG(16:1(9Z)/18:3(6Z,9Z,12Z)/16:1(9Z)); TG(16:1(9Z)/18:3(6Z,9Z,12Z)/18:1(11Z)); TG(16:1(9Z)/18:3(6Z,9Z,12Z)/18:1(9Z)); TG(16:1(9Z)/18:3(6Z,9Z,12Z)/20:1(11Z)); TG(16:1(9Z)/18:3(6Z,9Z,12Z)/20:3(5Z,8Z,11Z)); TG(16:1(9Z)/18:3(6Z,9Z,12Z)/22:1(13Z)); TG(16:1(9Z)/18:3(6Z,9Z,12Z)/24:1(15Z)); TG(16:1(9Z)/18:3(6Z,9Z,12Z)/18:2(9Z,12Z)); TG(16:1(9Z)/18:3(6Z,9Z,12Z)/18:3(6Z,9Z,12Z)); TG(16:1(9Z)/18:3(6Z,9Z,12Z)/20:2n6); TG(16:1(9Z)/18:3(6Z,9Z,12Z)/20:3n6); TG(16:1(9Z)/18:3(6Z,9Z,12Z)/20:4(5Z,8Z,11Z,14Z)); TG(16:1(9Z)/18:3(6Z,9Z,12Z)/22:2(13Z,16Z)); TG(16:1(9Z)/18:3(6Z,9Z,12Z)/22:4(7Z,10Z,13Z,16Z)); TG(16:1(9Z)/18:3(6Z,9Z,12Z)/22:5(4Z,7Z,10Z,13Z,16Z)); TG(16:1(9Z)/18:3(6Z,9Z,12Z)/18:3(9Z,12Z,15Z)); TG(16:1(9Z)/18:3(6Z,9Z,12Z)/18:4(6Z,9Z,12Z,15Z)); TG(16:1(9Z)/18:3(6Z,9Z,12Z)/20:4(8Z,11Z,14Z,17Z)); TG(16:1(9Z)/18:3(6Z,9Z,12Z)/20:5(5Z,8Z,11Z,14Z,17Z)); TG(16:1(9Z)/18:3(6Z,9Z,12Z)/22:5(7Z,10Z,13Z,16Z,19Z)); TG(16:1(9Z)/18:3(6Z,9Z,12Z)/22:6(4Z,7Z,10Z,13Z,16Z,19Z)); TG(16:1(9Z)/18:3(6Z,9Z,12Z)/O-18:0); TG(16:1(9Z)/20:2n6/16:1(9Z)); TG(16:1(9Z)/20:2n6/18:1(11Z)); TG(16:1(9Z)/20:2n6/18:1(9Z)); TG(16:1(9Z)/20:2n6/20:1(11Z)); TG(16:1(9Z)/20:2n6/20:3(5Z,8Z,11Z)); TG(16:1(9Z)/20:2n6/22:1(13Z)); TG(16:1(9Z)/20:2n6/24:1(15Z)); TG(16:1(9Z)/20:2n6/18:2(9Z,12Z)); TG(16:1(9Z)/20:2n6/18:3(6Z,9Z,12Z)); TG(16:1(9Z)/20:2n6/20:2n6); TG(16:1(9Z)/20:2n6/20:3n6); TG(16:1(9Z)/20:2n6/20:4(5Z,8Z,11Z,14Z)); TG(16:1(9Z)/20:2n6/22:2(13Z,16Z)); TG(16:1(9Z)/20:2n6/22:4(7Z,10Z,13Z,16Z)); TG(16:1(9Z)/20:2n6/22:5(4Z,7Z,10Z,13Z,16Z)); TG(16:1(9Z)/20:2n6/18:3(9Z,12Z,15Z)); TG(16:1(9Z)/20:2n6/18:4(6Z,9Z,12Z,15Z)); TG(16:1(9Z)/20:2n6/20:4(8Z,11Z,14Z,17Z)); TG(16:1(9Z)/20:2n6/20:5(5Z,8Z,11Z,14Z,17Z)); TG(16:1(9Z)/20:2n6/22:5(7Z,10Z,13Z,16Z,19Z)); TG(16:1(9Z)/20:2n6/22:6(4Z,7Z,10Z,13Z,16Z,19Z)); TG(16:1(9Z)/20:2n6/O-18:0); TG(16:1(9Z)/20:3n6/16:1(9Z)); TG(16:1(9Z)/20:3n6/18:1(11Z)); TG(16:1(9Z)/20:3n6/18:1(9Z)); TG(16:1(9Z)/20:3n6/20:1(11Z)); TG(16:1(9Z)/20:3n6/20:3(5Z,8Z,11Z)); TG(16:1(9Z)/20:3n6/22:1(13Z)); TG(16:1(9Z)/20:3n6/24:1(15Z)); TG(16:1(9Z)/20:3n6/18:2(9Z,12Z)); TG(16:1(9Z)/20:3n6/18:3(6Z,9Z,12Z)); TG(16:1(9Z)/20:3n6/20:2n6); TG(16:1(9Z)/20:3n6/20:3n6); TG(16:1(9Z)/20:3n6/20:4(5Z,8Z,11Z,14Z)); TG(16:1(9Z)/20:3n6/22:2(13Z,16Z)); TG(16:1(9Z)/20:3n6/22:4(7Z,10Z,13Z,16Z)); TG(16:1(9Z)/20:3n6/22:5(4Z,7Z,10Z,13Z,16Z)); TG(16:1(9Z)/20:3n6/18:3(9Z,12Z,15Z)); TG(16:1(9Z)/20:3n6/18:4(6Z,9Z,12Z,15Z)); TG(16:1(9Z)/20:3n6/20:4(8Z,11Z,14Z,17Z)); TG(16:1(9Z)/20:3n6/20:5(5Z,8Z,11Z,14Z,17Z)); TG(16:1(9Z)/20:3n6/22:5(7Z,10Z,13Z,16Z,19Z)); TG(16:1(9Z)/20:3n6/22:6(4Z,7Z,10Z,13Z,16Z,19Z)); TG(16:1(9Z)/20:3n6/O-18:0); TG(16:1(9Z)/20:4(5Z,8Z,11Z,14Z)/16:1(9Z)); TG(16:1(9Z)/20:4(5Z,8Z,11Z,14Z)/18:1(11Z)); TG(16:1(9Z)/20:4(5Z,8Z,11Z,14Z)/18:1(9Z)); TG(16:1(9Z)/20:4(5Z,8Z,11Z,14Z)/20:1(11Z)); TG(16:1(9Z)/20:4(5Z,8Z,11Z,14Z)/20:3(5Z,8Z,11Z)); TG(16:1(9Z)/20:4(5Z,8Z,11Z,14Z)/22:1(13Z)); TG(16:1(9Z)/20:4(5Z,8Z,11Z,14Z)/24:1(15Z)); TG(16:1(9Z)/20:4(5Z,8Z,11Z,14Z)/18:2(9Z,12Z)); TG(16:1(9Z)/20:4(5Z,8Z,11Z,14Z)/18:3(6Z,9Z,12Z)); TG(16:1(9Z)/20:4(5Z,8Z,11Z,14Z)/20:2n6); TG(16:1(9Z)/20:4(5Z,8Z,11Z,14Z)/20:3n6); TG(16:1(9Z)/20:4(5Z,8Z,11Z,14Z)/22:2(13Z,16Z)); TG(16:1(9Z)/20:4(5Z,8Z,11Z,14Z)/22:4(7Z,10Z,13Z,16Z)); TG(16:1(9Z)/20:4(5Z,8Z,11Z,14Z)/22:5(4Z,7Z,10Z,13Z,16Z)); TG(16:1(9Z)/20:4(5Z,8Z,11Z,14Z)/18:3(9Z,12Z,15Z)); TG(16:1(9Z)/20:4(5Z,8Z,11Z,14Z)/18:4(6Z,9Z,12Z,15Z)); TG(16:1(9Z)/20:4(5Z,8Z,11Z,14Z)/20:4(8Z,11Z,14Z,17Z)); TG(16:1(9Z)/20:4(5Z,8Z,11Z,14Z)/20:5(5Z,8Z,11Z,14Z,17Z)); TG(16:1(9Z)/20:4(5Z,8Z,11Z,14Z)/22:5(7Z,10Z,13Z,16Z,19Z)); TG(16:1(9Z)/20:4(5Z,8Z,11Z,14Z)/22:6(4Z,7Z,10Z,13Z,16Z,19Z)); TG(16:1(9Z)/20:4(5Z,8Z,11Z,14Z)/O-18:0); TG(16:1(9Z)/22:2(13Z,16Z)/16:1(9Z)); TG(16:1(9Z)/22:2(13Z,16Z)/18:1(11Z)); TG(16:1(9Z)/22:2(13Z,16Z)/18:1(9Z)); TG(16:1(9Z)/22:2(13Z,16Z)/20:1(11Z)); TG(16:1(9Z)/22:2(13Z,16Z)/20:3(5Z,8Z,11Z)); TG(16:1(9Z)/22:2(13Z,16Z)/22:1(13Z)); TG(16:1(9Z)/22:2(13Z,16Z)/24:1(15Z)); TG(16:1(9Z)/22:2(13Z,16Z)/18:2(9Z,12Z)); TG(16:1(9Z)/22:2(13Z,16Z)/18:3(6Z,9Z,12Z)); TG(16:1(9Z)/22:2(13Z,16Z)/20:2n6); TG(16:1(9Z)/22:2(13Z,16Z)/20:3n6); TG(16:1(9Z)/22:2(13Z,16Z)/20:4(5Z,8Z,11Z,14Z)); TG(16:1(9Z)/22:2(13Z,16Z)/22:2(13Z,16Z)); TG(16:1(9Z)/22:2(13Z,16Z)/22:4(7Z,10Z,13Z,16Z)); TG(16:1(9Z)/22:2(13Z,16Z)/22:5(4Z,7Z,10Z,13Z,16Z)); TG(16:1(9Z)/22:2(13Z,16Z)/18:3(9Z,12Z,15Z)); TG(16:1(9Z)/22:2(13Z,16Z)/18:4(6Z,9Z,12Z,15Z)); TG(16:1(9Z)/22:2(13Z,16Z)/20:4(8Z,11Z,14Z,17Z)); TG(16:1(9Z)/22:2(13Z,16Z)/20:5(5Z,8Z,11Z,14Z,17Z)); TG(16:1(9Z)/22:2(13Z,16Z)/22:5(7Z,10Z,13Z,16Z,19Z)); TG(16:1(9Z)/22:2(13Z,16Z)/22:6(4Z,7Z,10Z,13Z,16Z,19Z)); TG(16:1(9Z)/22:2(13Z,16Z)/O-18:0); TG(16:1(9Z)/22:4(7Z,10Z,13Z,16Z)/16:1(9Z)); TG(16:1(9Z)/22:4(7Z,10Z,13Z,16Z)/18:1(11Z)); TG(16:1(9Z)/22:4(7Z,10Z,13Z,16Z)/18:1(9Z)); TG(16:1(9Z)/22:4(7Z,10Z,13Z,16Z)/20:1(11Z)); TG(16:1(9Z)/22:4(7Z,10Z,13Z,16Z)/20:3(5Z,8Z,11Z)); TG(16:1(9Z)/22:4(7Z,10Z,13Z,16Z)/22:1(13Z)); TG(16:1(9Z)/22:4(7Z,10Z,13Z,16Z)/24:1(15Z)); TG(16:1(9Z)/22:4(7Z,10Z,13Z,16Z)/18:2(9Z,12Z)); TG(16:1(9Z)/22:4(7Z,10Z,13Z,16Z)/18:3(6Z,9Z,12Z)); TG(16:1(9Z)/22:4(7Z,10Z,13Z,16Z)/20:2n6); TG(16:1(9Z)/22:4(7Z,10Z,13Z,16Z)/20:3n6); TG(16:1(9Z)/22:4(7Z,10Z,13Z,16Z)/20:4(5Z,8Z,11Z,14Z)); TG(16:1(9Z)/22:4(7Z,10Z,13Z,16Z)/22:2(13Z,16Z)); TG(16:1(9Z)/22:4(7Z,10Z,13Z,16Z)/22:4(7Z,10Z,13Z,16Z)); TG(16:1(9Z)/22:4(7Z,10Z,13Z,16Z)/22:5(4Z,7Z,10Z,13Z,16Z)); TG(16:1(9Z)/22:4(7Z,10Z,13Z,16Z)/18:3(9Z,12Z,15Z)); TG(16:1(9Z)/22:4(7Z,10Z,13Z,16Z)/18:4(6Z,9Z,12Z,15Z)); TG(16:1(9Z)/22:4(7Z,10Z,13Z,16Z)/20:4(8Z,11Z,14Z,17Z)); TG(16:1(9Z)/22:4(7Z,10Z,13Z,16Z)/20:5(5Z,8Z,11Z,14Z,17Z)); TG(16:1(9Z)/22:4(7Z,10Z,13Z,16Z)/22:5(7Z,10Z,13Z,16Z,19Z)); TG(16:1(9Z)/22:4(7Z,10Z,13Z,16Z)/22:6(4Z,7Z,10Z,13Z,16Z,19Z)); TG(16:1(9Z)/22:4(7Z,10Z,13Z,16Z)/O-18:0); TG(16:1(9Z)/22:5(4Z,7Z,10Z,13Z,16Z)/16:1(9Z)); TG(16:1(9Z)/22:5(4Z,7Z,10Z,13Z,16Z)/18:1(11Z)); TG(16:1(9Z)/22:5(4Z,7Z,10Z,13Z,16Z)/18:1(9Z)); TG(16:1(9Z)/22:5(4Z,7Z,10Z,13Z,16Z)/20:1(11Z)); TG(16:1(9Z)/22:5(4Z,7Z,10Z,13Z,16Z)/20:3(5Z,8Z,11Z)); TG(16:1(9Z)/22:5(4Z,7Z,10Z,13Z,16Z)/22:1(13Z)); TG(16:1(9Z)/22:5(4Z,7Z,10Z,13Z,16Z)/24:1(15Z)); TG(16:1(9Z)/22:5(4Z,7Z,10Z,13Z,16Z)/18:2(9Z,12Z)); TG(16:1(9Z)/22:5(4Z,7Z,10Z,13Z,16Z)/18:3(6Z,9Z,12Z)); TG(16:1(9Z)/22:5(4Z,7Z,10Z,13Z,16Z)/20:2n6); TG(16:1(9Z)/22:5(4Z,7Z,10Z,13Z,16Z)/20:3n6); TG(16:1(9Z)/22:5(4Z,7Z,10Z,13Z,16Z)/20:4(5Z,8Z,11Z,14Z)); TG(16:1(9Z)/22:5(4Z,7Z,10Z,13Z,16Z)/22:2(13Z,16Z)); TG(16:1(9Z)/22:5(4Z,7Z,10Z,13Z,16Z)/22:4(7Z,10Z,13Z,16Z)); TG(16:1(9Z)/22:5(4Z,7Z,10Z,13Z,16Z)/22:5(4Z,7Z,10Z,13Z,16Z)); TG(16:1(9Z)/22:5(4Z,7Z,10Z,13Z,16Z)/18:3(9Z,12Z,15Z)); TG(16:1(9Z)/22:5(4Z,7Z,10Z,13Z,16Z)/18:4(6Z,9Z,12Z,15Z)); TG(16:1(9Z)/22:5(4Z,7Z,10Z,13Z,16Z)/20:4(8Z,11Z,14Z,17Z)); TG(16:1(9Z)/22:5(4Z,7Z,10Z,13Z,16Z)/20:5(5Z,8Z,11Z,14Z,17Z)); TG(16:1(9Z)/22:5(4Z,7Z,10Z,13Z,16Z)/22:5(7Z,10Z,13Z,16Z,19Z)); TG(16:1(9Z)/22:5(4Z,7Z,10Z,13Z,16Z)/22:6(4Z,7Z,10Z,13Z,16Z,19Z)); TG(16:1(9Z)/22:5(4Z,7Z,10Z,13Z,16Z)/O-18:0); TG(16:1(9Z)/18:3(9Z,12Z,15Z)/16:1(9Z)); TG(16:1(9Z)/18:3(9Z,12Z,15Z)/18:1(11Z)); TG(16:1(9Z)/18:3(9Z,12Z,15Z)/18:1(9Z)); TG(16:1(9Z)/18:3(9Z,12Z,15Z)/20:1(11Z)); TG(16:1(9Z)/18:3(9Z,12Z,15Z)/20:3(5Z,8Z,11Z)); TG(16:1(9Z)/18:3(9Z,12Z,15Z)/22:1(13Z)); TG(16:1(9Z)/18:3(9Z,12Z,15Z)/24:1(15Z)); TG(16:1(9Z)/18:3(9Z,12Z,15Z)/18:2(9Z,12Z)); TG(16:1(9Z)/18:3(9Z,12Z,15Z)/18:3(6Z,9Z,12Z)); TG(16:1(9Z)/18:3(9Z,12Z,15Z)/20:2n6); TG(16:1(9Z)/18:3(9Z,12Z,15Z)/20:3n6); TG(16:1(9Z)/18:3(9Z,12Z,15Z)/20:4(5Z,8Z,11Z,14Z)); TG(16:1(9Z)/18:3(9Z,12Z,15Z)/22:2(13Z,16Z)); TG(16:1(9Z)/18:3(9Z,12Z,15Z)/22:4(7Z,10Z,13Z,16Z)); TG(16:1(9Z)/18:3(9Z,12Z,15Z)/22:5(4Z,7Z,10Z,13Z,16Z)); TG(16:1(9Z)/18:3(9Z,12Z,15Z)/18:3(9Z,12Z,15Z)); TG(16:1(9Z)/18:3(9Z,12Z,15Z)/18:4(6Z,9Z,12Z,15Z)); TG(16:1(9Z)/18:3(9Z,12Z,15Z)/20:4(8Z,11Z,14Z,17Z)); TG(16:1(9Z)/18:3(9Z,12Z,15Z)/20:5(5Z,8Z,11Z,14Z,17Z)); TG(16:1(9Z)/18:3(9Z,12Z,15Z)/22:5(7Z,10Z,13Z,16Z,19Z)); TG(16:1(9Z)/18:3(9Z,12Z,15Z)/22:6(4Z,7Z,10Z,13Z,16Z,19Z)); TG(16:1(9Z)/18:3(9Z,12Z,15Z)/O-18:0); TG(16:1(9Z)/18:4(6Z,9Z,12Z,15Z)/16:1(9Z)); TG(16:1(9Z)/18:4(6Z,9Z,12Z,15Z)/18:1(11Z)); TG(16:1(9Z)/18:4(6Z,9Z,12Z,15Z)/18:1(9Z)); TG(16:1(9Z)/18:4(6Z,9Z,12Z,15Z)/20:1(11Z)); TG(16:1(9Z)/18:4(6Z,9Z,12Z,15Z)/20:3(5Z,8Z,11Z)); TG(16:1(9Z)/18:4(6Z,9Z,12Z,15Z)/22:1(13Z)); TG(16:1(9Z)/18:4(6Z,9Z,12Z,15Z)/24:1(15Z)); TG(16:1(9Z)/18:4(6Z,9Z,12Z,15Z)/18:2(9Z,12Z)); TG(16:1(9Z)/18:4(6Z,9Z,12Z,15Z)/18:3(6Z,9Z,12Z)); TG(16:1(9Z)/18:4(6Z,9Z,12Z,15Z)/20:2n6); TG(16:1(9Z)/18:4(6Z,9Z,12Z,15Z)/20:3n6); TG(16:1(9Z)/18:4(6Z,9Z,12Z,15Z)/20:4(5Z,8Z,11Z,14Z)); TG(16:1(9Z)/18:4(6Z,9Z,12Z,15Z)/22:2(13Z,16Z)); TG(16:1(9Z)/18:4(6Z,9Z,12Z,15Z)/22:4(7Z,10Z,13Z,16Z)); TG(16:1(9Z)/18:4(6Z,9Z,12Z,15Z)/22:5(4Z,7Z,10Z,13Z,16Z)); TG(16:1(9Z)/18:4(6Z,9Z,12Z,15Z)/18:3(9Z,12Z,15Z)); TG(16:1(9Z)/18:4(6Z,9Z,12Z,15Z)/18:4(6Z,9Z,12Z,15Z)); TG(16:1(9Z)/18:4(6Z,9Z,12Z,15Z)/20:4(8Z,11Z,14Z,17Z)); TG(16:1(9Z)/18:4(6Z,9Z,12Z,15Z)/20:5(5Z,8Z,11Z,14Z,17Z)); TG(16:1(9Z)/18:4(6Z,9Z,12Z,15Z)/22:5(7Z,10Z,13Z,16Z,19Z)); TG(16:1(9Z)/18:4(6Z,9Z,12Z,15Z)/22:6(4Z,7Z,10Z,13Z,16Z,19Z)); TG(16:1(9Z)/18:4(6Z,9Z,12Z,15Z)/O-18:0); TG(16:1(9Z)/20:4(8Z,11Z,14Z,17Z)/16:1(9Z)); TG(16:1(9Z)/20:4(8Z,11Z,14Z,17Z)/18:1(11Z)); TG(16:1(9Z)/20:4(8Z,11Z,14Z,17Z)/18:1(9Z)); TG(16:1(9Z)/20:4(8Z,11Z,14Z,17Z)/20:1(11Z)); TG(16:1(9Z)/20:4(8Z,11Z,14Z,17Z)/20:3(5Z,8Z,11Z)); TG(16:1(9Z)/20:4(8Z,11Z,14Z,17Z)/22:1(13Z)); TG(16:1(9Z)/20:4(8Z,11Z,14Z,17Z)/24:1(15Z)); TG(16:1(9Z)/20:4(8Z,11Z,14Z,17Z)/18:2(9Z,12Z)); TG(16:1(9Z)/20:4(8Z,11Z,14Z,17Z)/18:3(6Z,9Z,12Z)); TG(16:1(9Z)/20:4(8Z,11Z,14Z,17Z)/20:2n6); TG(16:1(9Z)/20:4(8Z,11Z,14Z,17Z)/20:3n6); TG(16:1(9Z)/20:4(8Z,11Z,14Z,17Z)/20:4(5Z,8Z,11Z,14Z)); TG(16:1(9Z)/20:4(8Z,11Z,14Z,17Z)/22:2(13Z,16Z)); TG(16:1(9Z)/20:4(8Z,11Z,14Z,17Z)/22:4(7Z,10Z,13Z,16Z)); TG(16:1(9Z)/20:4(8Z,11Z,14Z,17Z)/22:5(4Z,7Z,10Z,13Z,16Z)); TG(16:1(9Z)/20:4(8Z,11Z,14Z,17Z)/18:3(9Z,12Z,15Z)); TG(16:1(9Z)/20:4(8Z,11Z,14Z,17Z)/18:4(6Z,9Z,12Z,15Z)); TG(16:1(9Z)/20:4(8Z,11Z,14Z,17Z)/20:4(8Z,11Z,14Z,17Z)); TG(16:1(9Z)/20:4(8Z,11Z,14Z,17Z)/20:5(5Z,8Z,11Z,14Z,17Z)); TG(16:1(9Z)/20:4(8Z,11Z,14Z,17Z)/22:5(7Z,10Z,13Z,16Z,19Z)); TG(16:1(9Z)/20:4(8Z,11Z,14Z,17Z)/22:6(4Z,7Z,10Z,13Z,16Z,19Z)); TG(16:1(9Z)/20:4(8Z,11Z,14Z,17Z)/O-18:0); TG(16:1(9Z)/20:5(5Z,8Z,11Z,14Z,17Z)/16:1(9Z)); TG(16:1(9Z)/20:5(5Z,8Z,11Z,14Z,17Z)/18:1(11Z)); TG(16:1(9Z)/20:5(5Z,8Z,11Z,14Z,17Z)/18:1(9Z)); TG(16:1(9Z)/20:5(5Z,8Z,11Z,14Z,17Z)/20:1(11Z)); TG(16:1(9Z)/20:5(5Z,8Z,11Z,14Z,17Z)/20:3(5Z,8Z,11Z)); TG(16:1(9Z)/20:5(5Z,8Z,11Z,14Z,17Z)/22:1(13Z)); TG(16:1(9Z)/20:5(5Z,8Z,11Z,14Z,17Z)/24:1(15Z)); TG(16:1(9Z)/20:5(5Z,8Z,11Z,14Z,17Z)/18:2(9Z,12Z)); TG(16:1(9Z)/20:5(5Z,8Z,11Z,14Z,17Z)/18:3(6Z,9Z,12Z)); TG(16:1(9Z)/20:5(5Z,8Z,11Z,14Z,17Z)/20:2n6); TG(16:1(9Z)/20:5(5Z,8Z,11Z,14Z,17Z)/20:3n6); TG(16:1(9Z)/20:5(5Z,8Z,11Z,14Z,17Z)/20:4(5Z,8Z,11Z,14Z)); TG(16:1(9Z)/20:5(5Z,8Z,11Z,14Z,17Z)/22:2(13Z,16Z)); TG(16:1(9Z)/20:5(5Z,8Z,11Z,14Z,17Z)/22:4(7Z,10Z,13Z,16Z)); TG(16:1(9Z)/20:5(5Z,8Z,11Z,14Z,17Z)/22:5(4Z,7Z,10Z,13Z,16Z)); TG(16:1(9Z)/20:5(5Z,8Z,11Z,14Z,17Z)/18:3(9Z,12Z,15Z)); TG(16:1(9Z)/20:5(5Z,8Z,11Z,14Z,17Z)/18:4(6Z,9Z,12Z,15Z)); TG(16:1(9Z)/20:5(5Z,8Z,11Z,14Z,17Z)/20:4(8Z,11Z,14Z,17Z)); TG(16:1(9Z)/20:5(5Z,8Z,11Z,14Z,17Z)/20:5(5Z,8Z,11Z,14Z,17Z)); TG(16:1(9Z)/20:5(5Z,8Z,11Z,14Z,17Z)/22:5(7Z,10Z,13Z,16Z,19Z)); TG(16:1(9Z)/20:5(5Z,8Z,11Z,14Z,17Z)/22:6(4Z,7Z,10Z,13Z,16Z,19Z)); TG(16:1(9Z)/20:5(5Z,8Z,11Z,14Z,17Z)/O-18:0); TG(16:1(9Z)/22:5(7Z,10Z,13Z,16Z,19Z)/16:1(9Z)); TG(16:1(9Z)/22:5(7Z,10Z,13Z,16Z,19Z)/18:1(11Z)); TG(16:1(9Z)/22:5(7Z,10Z,13Z,16Z,19Z)/18:1(9Z)); TG(16:1(9Z)/22:5(7Z,10Z,13Z,16Z,19Z)/20:1(11Z)); TG(16:1(9Z)/22:5(7Z,10Z,13Z,16Z,19Z)/20:3(5Z,8Z,11Z)); TG(16:1(9Z)/22:5(7Z,10Z,13Z,16Z,19Z)/22:1(13Z)); TG(16:1(9Z)/22:5(7Z,10Z,13Z,16Z,19Z)/24:1(15Z)); TG(16:1(9Z)/22:5(7Z,10Z,13Z,16Z,19Z)/18:2(9Z,12Z)); TG(16:1(9Z)/22:5(7Z,10Z,13Z,16Z,19Z)/18:3(6Z,9Z,12Z)); TG(16:1(9Z)/22:5(7Z,10Z,13Z,16Z,19Z)/20:2n6); TG(16:1(9Z)/22:5(7Z,10Z,13Z,16Z,19Z)/20:3n6); TG(16:1(9Z)/22:5(7Z,10Z,13Z,16Z,19Z)/20:4(5Z,8Z,11Z,14Z)); TG(16:1(9Z)/22:5(7Z,10Z,13Z,16Z,19Z)/22:2(13Z,16Z)); TG(16:1(9Z)/22:5(7Z,10Z,13Z,16Z,19Z)/22:4(7Z,10Z,13Z,16Z)); TG(16:1(9Z)/22:5(7Z,10Z,13Z,16Z,19Z)/22:5(4Z,7Z,10Z,13Z,16Z)); TG(16:1(9Z)/22:5(7Z,10Z,13Z,16Z,19Z)/18:3(9Z,12Z,15Z)); TG(16:1(9Z)/22:5(7Z,10Z,13Z,16Z,19Z)/18:4(6Z,9Z,12Z,15Z)); TG(16:1(9Z)/22:5(7Z,10Z,13Z,16Z,19Z)/20:4(8Z,11Z,14Z,17Z)); TG(16:1(9Z)/22:5(7Z,10Z,13Z,16Z,19Z)/20:5(5Z,8Z,11Z,14Z,17Z)); TG(16:1(9Z)/22:5(7Z,10Z,13Z,16Z,19Z)/22:5(7Z,10Z,13Z,16Z,19Z)); TG(16:1(9Z)/22:5(7Z,10Z,13Z,16Z,19Z)/22:6(4Z,7Z,10Z,13Z,16Z,19Z)); TG(16:1(9Z)/22:5(7Z,10Z,13Z,16Z,19Z)/O-18:0); TG(16:1(9Z)/22:6(4Z,7Z,10Z,13Z,16Z,19Z)/16:1(9Z)); TG(16:1(9Z)/22:6(4Z,7Z,10Z,13Z,16Z,19Z)/18:1(11Z)); TG(16:1(9Z)/22:6(4Z,7Z,10Z,13Z,16Z,19Z)/18:1(9Z)); TG(16:1(9Z)/22:6(4Z,7Z,10Z,13Z,16Z,19Z)/20:1(11Z)); TG(16:1(9Z)/22:6(4Z,7Z,10Z,13Z,16Z,19Z)/20:3(5Z,8Z,11Z)); TG(16:1(9Z)/22:6(4Z,7Z,10Z,13Z,16Z,19Z)/22:1(13Z)); TG(16:1(9Z)/22:6(4Z,7Z,10Z,13Z,16Z,19Z)/24:1(15Z)); TG(16:1(9Z)/22:6(4Z,7Z,10Z,13Z,16Z,19Z)/18:2(9Z,12Z)); TG(16:1(9Z)/22:6(4Z,7Z,10Z,13Z,16Z,19Z)/18:3(6Z,9Z,12Z)); TG(16:1(9Z)/22:6(4Z,7Z,10Z,13Z,16Z,19Z)/20:2n6); TG(16:1(9Z)/22:6(4Z,7Z,10Z,13Z,16Z,19Z)/20:3n6); TG(16:1(9Z)/22:6(4Z,7Z,10Z,13Z,16Z,19Z)/20:4(5Z,8Z,11Z,14Z)); TG(16:1(9Z)/22:6(4Z,7Z,10Z,13Z,16Z,19Z)/22:2(13Z,16Z)); TG(16:1(9Z)/22:6(4Z,7Z,10Z,13Z,16Z,19Z)/22:4(7Z,10Z,13Z,16Z)); TG(16:1(9Z)/22:6(4Z,7Z,10Z,13Z,16Z,19Z)/22:5(4Z,7Z,10Z,13Z,16Z)); TG(16:1(9Z)/22:6(4Z,7Z,10Z,13Z,16Z,19Z)/18:3(9Z,12Z,15Z)); TG(16:1(9Z)/22:6(4Z,7Z,10Z,13Z,16Z,19Z)/18:4(6Z,9Z,12Z,15Z)); TG(16:1(9Z)/22:6(4Z,7Z,10Z,13Z,16Z,19Z)/20:4(8Z,11Z,14Z,17Z)); TG(16:1(9Z)/22:6(4Z,7Z,10Z,13Z,16Z,19Z)/20:5(5Z,8Z,11Z,14Z,17Z)); TG(16:1(9Z)/22:6(4Z,7Z,10Z,13Z,16Z,19Z)/22:5(7Z,10Z,13Z,16Z,19Z)); TG(16:1(9Z)/22:6(4Z,7Z,10Z,13Z,16Z,19Z)/22:6(4Z,7Z,10Z,13Z,16Z,19Z)); TG(16:1(9Z)/22:6(4Z,7Z,10Z,13Z,16Z,19Z)/O-18:0); TG(16:1(9Z)/O-18:0/16:1(9Z)); TG(16:1(9Z)/O-18:0/18:1(11Z)); TG(16:1(9Z)/O-18:0/18:1(9Z)); TG(16:1(9Z)/O-18:0/20:1(11Z)); TG(16:1(9Z)/O-18:0/20:3(5Z,8Z,11Z)); TG(16:1(9Z)/O-18:0/22:1(13Z)); TG(16:1(9Z)/O-18:0/24:1(15Z)); TG(16:1(9Z)/O-18:0/18:2(9Z,12Z)); TG(16:1(9Z)/O-18:0/18:3(6Z,9Z,12Z)); TG(16:1(9Z)/O-18:0/20:2n6); TG(16:1(9Z)/O-18:0/20:3n6); TG(16:1(9Z)/O-18:0/20:4(5Z,8Z,11Z,14Z)); TG(16:1(9Z)/O-18:0/22:2(13Z,16Z)); TG(16:1(9Z)/O-18:0/22:4(7Z,10Z,13Z,16Z)); TG(16:1(9Z)/O-18:0/22:5(4Z,7Z,10Z,13Z,16Z)); TG(16:1(9Z)/O-18:0/18:3(9Z,12Z,15Z)); TG(16:1(9Z)/O-18:0/18:4(6Z,9Z,12Z,15Z)); TG(16:1(9Z)/O-18:0/20:4(8Z,11Z,14Z,17Z)); TG(16:1(9Z)/O-18:0/20:5(5Z,8Z,11Z,14Z,17Z)); TG(16:1(9Z)/O-18:0/22:5(7Z,10Z,13Z,16Z,19Z)); TG(16:1(9Z)/O-18:0/22:6(4Z,7Z,10Z,13Z,16Z,19Z)); TG(18:1(11Z)/14:0/20:1(11Z)); TG(18:1(11Z)/14:0/20:3(5Z,8Z,11Z)); TG(18:1(11Z)/14:0/22:1(13Z)); TG(18:1(11Z)/14:0/24:1(15Z)); TG(18:1(11Z)/14:0/18:3(6Z,9Z,12Z)); TG(18:1(11Z)/14:0/20:2n6); TG(18:1(11Z)/14:0/20:3n6); TG(18:1(11Z)/14:0/20:4(5Z,8Z,11Z,14Z)); TG(18:1(11Z)/14:0/22:2(13Z,16Z)); TG(18:1(11Z)/14:0/22:4(7Z,10Z,13Z,16Z)); TG(18:1(11Z)/14:0/22:5(4Z,7Z,10Z,13Z,16Z)); TG(18:1(11Z)/14:0/18:3(9Z,12Z,15Z)); TG(18:1(11Z)/14:0/18:4(6Z,9Z,12Z,15Z)); TG(18:1(11Z)/14:0/20:4(8Z,11Z,14Z,17Z)); TG(18:1(11Z)/14:0/20:5(5Z,8Z,11Z,14Z,17Z)); TG(18:1(11Z)/14:0/22:5(7Z,10Z,13Z,16Z,19Z)); TG(18:1(11Z)/14:0/22:6(4Z,7Z,10Z,13Z,16Z,19Z)); TG(18:1(11Z)/14:0/O-18:0); TG(18:1(11Z)/15:0/18:1(11Z)); TG(18:1(11Z)/15:0/18:1(9Z)); TG(18:1(11Z)/15:0/20:1(11Z)); TG(18:1(11Z)/15:0/20:3(5Z,8Z,11Z)); TG(18:1(11Z)/15:0/22:1(13Z)); TG(18:1(11Z)/15:0/24:1(15Z)); TG(18:1(11Z)/15:0/18:2(9Z,12Z)); TG(18:1(11Z)/15:0/18:3(6Z,9Z,12Z)); TG(18:1(11Z)/15:0/20:2n6); TG(18:1(11Z)/15:0/20:3n6); TG(18:1(11Z)/15:0/20:4(5Z,8Z,11Z,14Z)); TG(18:1(11Z)/15:0/22:2(13Z,16Z)); TG(18:1(11Z)/15:0/22:4(7Z,10Z,13Z,16Z)); TG(18:1(11Z)/15:0/22:5(4Z,7Z,10Z,13Z,16Z)); TG(18:1(11Z)/15:0/18:3(9Z,12Z,15Z)); TG(18:1(11Z)/15:0/18:4(6Z,9Z,12Z,15Z)); TG(18:1(11Z)/15:0/20:4(8Z,11Z,14Z,17Z)); TG(18:1(11Z)/15:0/20:5(5Z,8Z,11Z,14Z,17Z)); TG(18:1(11Z)/15:0/22:5(7Z,10Z,13Z,16Z,19Z)); TG(18:1(11Z)/15:0/22:6(4Z,7Z,10Z,13Z,16Z,19Z)); TG(18:1(11Z)/15:0/O-18:0); TG(18:1(11Z)/16:0/20:1(11Z)); TG(18:1(11Z)/16:0/20:3(5Z,8Z,11Z)); TG(18:1(11Z)/16:0/22:1(13Z)); TG(18:1(11Z)/16:0/24:1(15Z)); TG(18:1(11Z)/16:0/18:3(6Z,9Z,12Z)); TG(18:1(11Z)/16:0/20:2n6); TG(18:1(11Z)/16:0/20:3n6); TG(18:1(11Z)/16:0/22:2(13Z,16Z)); TG(18:1(11Z)/16:0/22:4(7Z,10Z,13Z,16Z)); TG(18:1(11Z)/16:0/22:5(4Z,7Z,10Z,13Z,16Z)); TG(18:1(11Z)/16:0/18:4(6Z,9Z,12Z,15Z)); TG(18:1(11Z)/16:0/20:4(8Z,11Z,14Z,17Z)); TG(18:1(11Z)/16:0/20:5(5Z,8Z,11Z,14Z,17Z)); TG(18:1(11Z)/16:0/22:5(7Z,10Z,13Z,16Z,19Z)); TG(18:1(11Z)/16:0/22:6(4Z,7Z,10Z,13Z,16Z,19Z)); TG(18:1(11Z)/16:0/O-18:0); TG(18:1(11Z)/18:0/20:1(11Z)); TG(18:1(11Z)/18:0/20:3(5Z,8Z,11Z)); TG(18:1(11Z)/18:0/22:1(13Z)); TG(18:1(11Z)/18:0/24:1(15Z)); TG(18:1(11Z)/18:0/18:3(6Z,9Z,12Z)); TG(18:1(11Z)/18:0/20:2n6); TG(18:1(11Z)/18:0/20:3n6); TG(18:1(11Z)/18:0/20:4(5Z,8Z,11Z,14Z)); TG(18:1(11Z)/18:0/22:2(13Z,16Z)); TG(18:1(11Z)/18:0/22:4(7Z,10Z,13Z,16Z)); TG(18:1(11Z)/18:0/22:5(4Z,7Z,10Z,13Z,16Z)); TG(18:1(11Z)/18:0/18:3(9Z,12Z,15Z)); TG(18:1(11Z)/18:0/18:4(6Z,9Z,12Z,15Z)); TG(18:1(11Z)/18:0/20:4(8Z,11Z,14Z,17Z)); TG(18:1(11Z)/18:0/20:5(5Z,8Z,11Z,14Z,17Z)); TG(18:1(11Z)/18:0/22:5(7Z,10Z,13Z,16Z,19Z)); TG(18:1(11Z)/18:0/22:6(4Z,7Z,10Z,13Z,16Z,19Z)); TG(18:1(11Z)/18:0/O-18:0); TG(18:1(11Z)/20:0/18:1(11Z)); TG(18:1(11Z)/20:0/18:1(9Z)); TG(18:1(11Z)/20:0/20:1(11Z)); TG(18:1(11Z)/20:0/20:3(5Z,8Z,11Z)); TG(18:1(11Z)/20:0/22:1(13Z)); TG(18:1(11Z)/20:0/24:1(15Z)); TG(18:1(11Z)/20:0/18:2(9Z,12Z)); TG(18:1(11Z)/20:0/18:3(6Z,9Z,12Z)); TG(18:1(11Z)/20:0/20:2n6); TG(18:1(11Z)/20:0/20:3n6); TG(18:1(11Z)/20:0/20:4(5Z,8Z,11Z,14Z)); TG(18:1(11Z)/20:0/22:2(13Z,16Z)); TG(18:1(11Z)/20:0/22:4(7Z,10Z,13Z,16Z)); TG(18:1(11Z)/20:0/22:5(4Z,7Z,10Z,13Z,16Z)); TG(18:1(11Z)/20:0/18:3(9Z,12Z,15Z)); TG(18:1(11Z)/20:0/18:4(6Z,9Z,12Z,15Z)); TG(18:1(11Z)/20:0/20:4(8Z,11Z,14Z,17Z)); TG(18:1(11Z)/20:0/20:5(5Z,8Z,11Z,14Z,17Z)); TG(18:1(11Z)/20:0/22:5(7Z,10Z,13Z,16Z,19Z)); TG(18:1(11Z)/20:0/22:6(4Z,7Z,10Z,13Z,16Z,19Z)); TG(18:1(11Z)/20:0/O-18:0); TG(18:1(11Z)/22:0/18:1(11Z)); TG(18:1(11Z)/22:0/18:1(9Z)); TG(18:1(11Z)/22:0/20:1(11Z)); TG(18:1(11Z)/22:0/20:3(5Z,8Z,11Z)); TG(18:1(11Z)/22:0/22:1(13Z)); TG(18:1(11Z)/22:0/24:1(15Z)); TG(18:1(11Z)/22:0/18:2(9Z,12Z)); TG(18:1(11Z)/22:0/18:3(6Z,9Z,12Z)); TG(18:1(11Z)/22:0/20:2n6); TG(18:1(11Z)/22:0/20:3n6); TG(18:1(11Z)/22:0/20:4(5Z,8Z,11Z,14Z)); TG(18:1(11Z)/22:0/22:2(13Z,16Z)); TG(18:1(11Z)/22:0/22:4(7Z,10Z,13Z,16Z)); TG(18:1(11Z)/22:0/22:5(4Z,7Z,10Z,13Z,16Z)); TG(18:1(11Z)/22:0/18:3(9Z,12Z,15Z)); TG(18:1(11Z)/22:0/18:4(6Z,9Z,12Z,15Z)); TG(18:1(11Z)/22:0/20:4(8Z,11Z,14Z,17Z)); TG(18:1(11Z)/22:0/20:5(5Z,8Z,11Z,14Z,17Z)); TG(18:1(11Z)/22:0/22:5(7Z,10Z,13Z,16Z,19Z)); TG(18:1(11Z)/22:0/22:6(4Z,7Z,10Z,13Z,16Z,19Z)); TG(18:1(11Z)/22:0/O-18:0); TG(18:1(11Z)/24:0/18:1(11Z)); TG(18:1(11Z)/24:0/18:1(9Z)); TG(18:1(11Z)/24:0/20:1(11Z)); TG(18:1(11Z)/24:0/20:3(5Z,8Z,11Z)); TG(18:1(11Z)/24:0/22:1(13Z)); TG(18:1(11Z)/24:0/24:1(15Z)); TG(18:1(11Z)/24:0/18:2(9Z,12Z)); TG(18:1(11Z)/24:0/18:3(6Z,9Z,12Z)); TG(18:1(11Z)/24:0/20:2n6); TG(18:1(11Z)/24:0/20:3n6); TG(18:1(11Z)/24:0/20:4(5Z,8Z,11Z,14Z)); TG(18:1(11Z)/24:0/22:2(13Z,16Z)); TG(18:1(11Z)/24:0/22:4(7Z,10Z,13Z,16Z))